R_torques (behzadk/ParaGEM): Transport, Outer Membrane
Organism: an organism or community that the file does not name
3 reactions and 1 gene.
The model file names no subsystems; reactions are grouped by the subsystem or pathway that their identifiers have in BiGG, VMH, KEGG or MetaCyc, so a group may be only a fragment of its pathway.

1. 4-hydroxyphenylacetate transport via diffusion (extracellular to periplasm) (HPAtex)
   4-Hydroxyphenylacetate [extracellular space] <-> 4-Hydroxyphenylacetate [periplasm]
   Genes: EDK24972_1

2. Isobutyrate transport via diffusion (extracellular to periplasm) (IBTtex)
   Isobutyrate [extracellular space] <-> Isobutyrate [periplasm]

3. Salmochelin S4 Fe III transport via ton system extracellular (SALCHS4FEtonex)
   H+ [periplasm] + Salmochelin-S4-Fe-III [extracellular space] -> H+ [cytosol] + Salmochelin-S4-Fe-III [periplasm]